Oxidative Phosphorylation in an organism or community that the file does not name
Subsystem of CHCC10675 (Chrats-Melkonian/mi_cheese), a genome-scale metabolic model of an organism or community that the file does not name. It holds 19 reactions and 18 genes.
The model file names no subsystems; reactions are grouped by the subsystem or pathway that their identifiers have in BiGG, VMH, KEGG or MetaCyc, so a group may be only a fragment of its pathway.

- ADP [cytosol] + Phosphate [cytosol] + 4 H+ [periplasm] → ATP [cytosol] + 3 H+ [cytosol] + H2O [cytosol]. ATP synthase (four protons for one ATP) (periplasm) (EC 3.6.3.14), encoded by CHCC10675_ID_19_6.
- ATP [cytosol] + H2O [cytosol] + Calcium [extracellular space] → ADP [cytosol] + Calcium [cytosol] + H+ [cytosol] + Phosphate [cytosol]. Calcium transport via ABC system (EC 3.6.3.8), encoded by CHCC10675_ID_27_61 or CHCC10675_ID_28_53.
- 4 H+ [cytosol] + 0.5 O2 [cytosol] + Ubiquinol-8 [cytosol] → H2O [cytosol] + Ubiquinone-8 [cytosol] + 4 H+ [periplasm]. Cytochrome oxidase bo3 (ubiquinol-8: 4 protons) (periplasm), no gene assigned.
- Glycerol 3-phosphate + Ubiquinone-8 → Dihydroxyacetone phosphate + Ubiquinol-8 in the cytosol. Glycerol-3-phosphate dehydrogenase (ubiquinone-8), encoded by CHCC10675_ID_37_6.
- 2-Demethylmenaquinone 8 + Glycerol 3-phosphate → 2-Demethylmenaquinol 8 + Dihydroxyacetone phosphate in the cytosol. Glycerol-3-phosphate dehydrogenase (demethylmenaquinone-8) (EC 1.1.99.5), encoded by CHCC10675_ID_37_6.
- D-Lactate + Ubiquinone-8 → Pyruvate + Ubiquinol-8 in the cytosol. D-lactate dehydrogenase, encoded by CHCC10675_ID_20_11.
- H2O + Pyruvate + Ubiquinone-8 → Acetate + CO2 + Ubiquinol-8 in the cytosol. Pyruvate oxidase, encoded by CHCC10675_ID_22_124.
- L-Lactate + Ubiquinone-8 → Pyruvate + Ubiquinol-8 in the cytosol. L-Lactate dehydrogenase (ubiquinone) (EC 1.1.2.3), encoded by CHCC10675_ID_56_7 and CHCC10675_ID_56_8 and CHCC10675_ID_56_9.
- H+ + Nicotinamide adenine dinucleotide - reduced + Ubiquinone-8 → Nicotinamide adenine dinucleotide + Ubiquinol-8 in the cytosol. NADH dehydrogenase (ubiquinone-8 ), encoded by CHCC10675_ID_40_23.
- 2-Demethylmenaquinone 8 [cytosol] + 3.8 H+ [cytosol] + Nicotinamide adenine dinucleotide - reduced [cytosol] → 2-Demethylmenaquinol 8 [cytosol] + Nicotinamide adenine dinucleotide [cytosol] + 2.8 H+ [extracellular space]. NADH dehydrogenase (demethylmenaquinone-8 & 2.8 protons) (EC 1.6.5.3), encoded by CHCC10675_ID_40_23.
- 2-Demethylmenaquinone 8 + H+ + Nicotinamide adenine dinucleotide - reduced → 2-Demethylmenaquinol 8 + Nicotinamide adenine dinucleotide in the cytosol. NADH dehydrogenase (demethylmenaquinone-8 & 0 protons), encoded by CHCC10675_ID_40_23.
- H+ + Nicotinamide adenine dinucleotide phosphate - reduced + Ubiquinone-8 → Nicotinamide adenine dinucleotide phosphate + Ubiquinol-8 in the cytosol. NADPH Quinone Reductase (Ubiquinone-8), encoded by CHCC10675_ID_32_212.
- 5 H+ + 3 Nicotinamide adenine dinucleotide - reduced + Nitrite → 2 H2O + 3 Nicotinamide adenine dinucleotide + Ammonium in the cytosol. Nitrite Reductase (NADH) (EC 1.7.1.4), encoded by CHCC10675_ID_38_17.
- H+ + Nicotinamide adenine dinucleotide phosphate - reduced + Oxidized thioredoxin → Nicotinamide adenine dinucleotide phosphate + Reduced thioredoxin in the cytosol. Thioredoxin reductase (NADPH) (EC 1.8.1.9), encoded by CHCC10675_ID_10_17 or CHCC10675_ID_16_31 or CHCC10675_ID_29_56 or CHCC10675_ID_29_59 or CHCC10675_ID_2_19.
- 2 H+ [cytosol] + Menaquinol 8 [cytosol] + 0.5 O2 [cytosol] → H2O [cytosol] + Menaquinone 8 [cytosol] + 2 H+ [periplasm]. Cytochrome oxidase bd (menaquinol-8: 2 protons) (periplasm), encoded by CHCC10675_ID_31_17.
- Glycerol 3-phosphate + Menaquinone 8 → Dihydroxyacetone phosphate + Menaquinol 8 in the cytosol. Glycerol-3-phosphate dehydrogenase (menaquinone-8), encoded by CHCC10675_ID_37_6.
- L-Lactate + Menaquinone 8 → Menaquinol 8 + Pyruvate in the cytosol. L-Lactate dehydrogenase (menaquinone) (EC 1.1.2.3), encoded by CHCC10675_ID_56_7 and CHCC10675_ID_56_8 and CHCC10675_ID_56_9.
- H+ + Menaquinone 8 + Nicotinamide adenine dinucleotide - reduced → Menaquinol 8 + Nicotinamide adenine dinucleotide in the cytosol. NADH dehydrogenase (menaquinone-8 & 0 protons), encoded by CHCC10675_ID_40_23.
- 3 H+ [cytosol] + Menaquinone 8 [cytosol] + Nicotinamide adenine dinucleotide - reduced [cytosol] → Menaquinol 8 [cytosol] + Nicotinamide adenine dinucleotide [cytosol] + 2 H+ [extracellular space]. NADH dehydrogenase (menaquinone-8 & 2 protons) (EC 1.6.5.3), encoded by CHCC10675_ID_40_23.